One subsystem of 196620.5 (emmamglass/PATHGENN), a genome-scale metabolic model of Staphylococcus aureus subsp. aureus MW2: 7 reactions and 10 genes.
The model file names no subsystems; reactions are grouped by the subsystem or pathway that their identifiers have in BiGG, VMH, KEGG or MetaCyc, so a group may be only a fragment of its pathway.
The model names genes by KEGG entries, such as sam:MW1306. These are probably homologs, not this organism's own genes.

1. Undecaprenyl-diphosphate phosphohydrolase, EC 3.6.1.27
   Bactoprenyl diphosphate + H2O -> Phosphate + 2 H+ + Undecaprenylphosphate  (cytosol)
   Genes: sam:MW1306 or marr:BKP56_04520 or sam:MW0645

2. Udpmurac(Oyl-L-Ala-D-Gamma-Glu-L-Lys-D-Ala-D-Ala):Undecaprenyl-Phosphate Phospho-N-Acetylmuramoyl-Pentapeptide-Transferase, EC 2.7.8.13
   Undecaprenylphosphate + UDPMurAc(oyl-L-Ala-D-gamma-Glu-L-Lys-D-Ala-D-Ala) <-> MurAc(oyl-L-Ala-D-gamma-Glu-L-Lys-D-Ala-D-Ala)-diphospho- undecaprenol + UMP  (cytosol)
   Genes: sam:MW1065

3. Udp-N-Acetylmuramoyl-L-Alanyl-Gamma-D-Glutamyl-Meso-2,6-Diaminopimeloyl-D-Alanyl-D-Alanine:Undecaprenyl-Phosphate Phospho-N-Acetylmuramoyl-Pentapeptide-Transferase, EC 2.7.8.13
   UDP-N-acetylmuramoyl-L-alanyl-D-glutamyl-6-carboxy-L-lysyl-D-alanyl- D-alanine + Undecaprenylphosphate <-> Undecaprenyl-diphospho-N-acetylmuramoyl-L-alanyl-D-glutamyl-meso-2-6-diaminopimeloyl-D-alanyl-D-alanine + UMP  (cytosol)
   Genes: sam:MW1065

4. Udp-N-Acetyl-D-Glucosamine:Undecaprenyl-Diphospho-N-Acetylmuramoyl-L-Alanyl-Gamma-D-Glutamyl-Meso-2,6-Diaminopimeloyl-D-Alanyl-D-Alanine 4-Beta-N-Acetylglucosaminlytransferase, EC 2.4.1.227
   Undecaprenyl-diphospho-N-acetylmuramoyl-L-alanyl-D-glutamyl-meso-2-6-diaminopimeloyl-D-alanyl-D-alanine + UDP-N-acetylglucosamine <-> Undecaprenyl-diphospho-N-acetylmuramoyl--N-acetylglucosamine-L-ala-D-glu-meso-2-6-diaminopimeloyl-D-ala-D-ala + UDP  (cytosol)
   Genes: sam:MW1307

5. Udp-N-Acetyl-D-Glucosamine:N-Acetyl-Alpha-D-Muramyl(Oyl-L-Ala-Gamma-D-Glu-L-Lys-D-Ala-D-Ala)-Diphosphoundecaprenol 4-Beta-N-Acetylglucosaminlytransferase, EC 2.4.1.227
   UDP-N-acetylglucosamine + MurAc(oyl-L-Ala-D-gamma-Glu-L-Lys-D-Ala-D-Ala)-diphospho- undecaprenol <-> Undecaprenyl-diphospho-N-acetylmuramoyl-(N-acetylglucosamine)-L-alanyl-gamma-D-glutamyl-L-lysyl-D-alanyl-D-alanine + UDP  (cytosol)
   Genes: sam:MW1307

6. Udp-N-Acetylmuramoyl-L-Alanyl-D-Glutamate:L-Lysine Gamma-Ligase (Adp-Forming), EC 6.3.2.7
   UDP-N-acetylmuramoyl-L-alanyl-D-glutamate + ATP + L-Lysine -> UDP-N-acetylmuramoyl-L-alanyl-D-glutamyl-L-lysine + ADP + Phosphate + H+  (cytosol)
   Genes: sam:MW0899

7. Udp-N-Acetylmuramoyl-L-Alanyl-D-Glutamyl-L-Lysine:Alanyl-D-Alanine Ligase (Adp-Forming), EC 6.3.2.10
   UDP-N-acetylmuramoyl-L-alanyl-D-glutamyl-L-lysine + ATP + Ala-Ala <-> UDP-N-acetylmuramoyl-L-alanyl-D-glutamyl-L-lysyl-D-alanyl-D-alanine + ADP + Phosphate + H+  (cytosol)
   Genes: sam:MW2005 or hmo:HM1_1592 or slac:SKTS_14590 or halk:CUU95_12670

Subsystem: Peptidoglycan biosynthesis